Nitrotoluene degradation in Rhizobium leguminosarum bv. trifolii (strain WSM2304)
Subsystem of Path2Models BMID000000140378, a genome-scale metabolic model of Rhizobium leguminosarum bv. trifolii (strain WSM2304). It holds 3 reactions and 3 genes.
The model assigns no subsystems; reactions are grouped by the KEGG pathway of their KEGG reaction, so a group may be only a fragment of its pathway. Arrows are two-way because the pipeline did not curate directions.

reaction | equation | compartment | EC | gene rule | PMID
MNXR17785_i: R08042 | H2O + 2-hydroxylamino-4,6-dinitrotoluene + 2 NAD(+) <-> 2 H(+) + 2 NADH(2-) + 2,4,6-trinitrotoluene | intracellular | 1.-.-.- | Rleg2_0113 or Rleg2_0481 or Rleg2_2725 | -
MNXR17762_i: R08017 | 2 H(+) + 2 NADH(2-) + 2,4,6-trinitrotoluene <-> 4-hydroxylamino-2,6-dinitrotoluene + H2O + 2 NAD(+) | intracellular | 1.-.-.- | Rleg2_0113 or Rleg2_0481 or Rleg2_2725 | -
MNXR8970_i: R08014 | 2 H(+) + 2,4,6-trinitrotoluene + 2 NADPH <-> 4-hydroxylamino-2,6-dinitrotoluene + H2O + 2 NADP(+) | intracellular | 1.-.-.-, 1.7.1.- | Rleg2_0113 or Rleg2_0481 or Rleg2_2725 | -